pentose phosphate pathway (non-oxidative branch) in an organism or community that the file does not name
Subsystem of output_orthofinder_from_HS (PaulineGHG/aucomana), a genome-scale metabolic model of an organism or community that the file does not name. It holds 5 reactions and 6 genes.

1. transketolase (1TRANSKETO-RXN)
   D-sedoheptulose 7-phosphate + D-glyceraldehyde 3-phosphate ⇌ D-ribose 5-phosphate + D-xylulose 5-phosphate  (cytosol)
   Genes: (EC042_3144) or (EC042_2664)

2. ribose 5-phosphate isomerase A (RIB5PISOM-RXN)
   D-ribose 5-phosphate ⇌ D-ribulose 5-phosphate  (cytosol)
   Genes: EC042_3124

3. ribulose-phosphate 3-epimerase (RIBULP3EPIM-RXN)
   D-ribulose 5-phosphate ⇌ D-xylulose 5-phosphate  (cytosol)
   Genes: EC042_3647

4. transketolase (2TRANSKETO-RXN)
   D-erythrose 4-phosphate + D-xylulose 5-phosphate ⇌ β-D-fructofuranose 6-phosphate + D-glyceraldehyde 3-phosphate  (cytosol)
   Genes: (EC042_3144) or (EC042_2664)

5. transaldolase (TRANSALDOL-RXN)
   D-sedoheptulose 7-phosphate + D-glyceraldehyde 3-phosphate ⇌ β-D-fructofuranose 6-phosphate + D-erythrose 4-phosphate  (cytosol)
   Genes: (EC042_0009) or (EC042_2663)

Genes: EC042_3144, EC042_2664, EC042_3124, EC042_3647, EC042_0009, EC042_2663